Starch and sucrose metabolism in Blautia torques ERR2230088
Subsystem of AGORA2 Blautia torques ERR2230088, a genome-scale metabolic model of Blautia torques ERR2230088, version 2.01. It holds 16 reactions and 7 genes.

1. Maltodextrin glucosidase (dextrin) (DEXTRINASE), EC 3.2.1.20
   Dextrin + 5 H2O => 6 D-glucose  (cytosol)
   Genes: ERR2230088.contigs.RAST.CDS.2438

2. glycogen synthase (ADPGlc) (GLCS1), EC 2.4.1.21
   ADP alpha-D-glucoside(2-) => ADP + Glycogen + H+  (cytosol)
   Genes: ERR2230088.contigs.RAST.CDS.749

3. glycogen phosphorylase (GLCP)
   Glycogen + phosphate => D-Glucose 1-phosphate  (cytosol)
   Genes: ERR2230088.contigs.RAST.CDS.714 or ERR2230088.contigs.RAST.CDS.1319

4. Isomaltose 6-alpha-D-glucanohydrolase (ISOMALT), EC 3.2.1.10
   H2O + Isomaltose, Brachiose => 2 D-glucose  (cytosol)
   Genes: ERR2230088.contigs.RAST.CDS.2438

5. maltose-6-phosphate hydrolase (MALT6PH), EC 3.2.1.122
   H2O + Maltose 6-phosphate => D-Glucose 6-phosphate + D-glucose  (cytosol)

6. trehalose-6-phosphate hydrolase (TRE6PH), EC 3.2.1.93
   H2O + alpha,alpha-Trehalose 6-phosphate => D-Glucose 6-phosphate + D-glucose  (cytosol)
   Genes: ERR2230088.contigs.RAST.CDS.357

7. Amylomaltase (maltotriose) (AMALT1), EC 2.4.1.25
   Maltose + maltotriose => D-glucose + Maltotetraose  (cytosol)
   Genes: ERR2230088.contigs.RAST.CDS.1318

8. Amylomaltase (maltotetraose) (AMALT2), EC 2.4.1.25
   Maltose + Maltotetraose => D-glucose + maltopentaose  (cytosol)
   Genes: ERR2230088.contigs.RAST.CDS.1318

9. Amylomaltase (maltopentaose) (AMALT3), EC 2.4.1.25
   Maltose + maltopentaose => D-glucose + Maltohexaose  (cytosol)
   Genes: ERR2230088.contigs.RAST.CDS.1318

10. Amylomaltase (maltohexaose) (AMALT4), EC 2.4.1.25
   Maltose + Maltohexaose => D-glucose + maltoheptaose  (cytosol)
   Genes: ERR2230088.contigs.RAST.CDS.1318

11. Maltodextrin glucosidase (maltoheptaose) (MLTG5), EC 3.2.1.1
   H2O + maltoheptaose => D-glucose + Maltohexaose  (cytosol)
   Genes: ERR2230088.contigs.RAST.CDS.2438

12. Maltodextrin glucosidase (maltohexaose) (MLTG4), EC 3.2.1.1
   H2O + Maltohexaose => D-glucose + maltopentaose  (cytosol)
   Genes: ERR2230088.contigs.RAST.CDS.2438

13. Maltodextrin glucosidase (maltopentaose) (MLTG3), EC 3.2.1.1
   H2O + maltopentaose => D-glucose + Maltotetraose  (cytosol)
   Genes: ERR2230088.contigs.RAST.CDS.2438

14. Maltodextrin glucosidase (maltotetraose) (MLTG2), EC 3.2.1.1
   H2O + Maltotetraose => D-glucose + maltotriose  (cytosol)
   Genes: ERR2230088.contigs.RAST.CDS.2438

15. Maltodextrin Glucosidase (Maltotriose) (MLTG1), EC 3.2.1.20
   H2O + maltotriose => D-glucose + Maltose  (cytosol)
   Genes: ERR2230088.contigs.RAST.CDS.2438

16. Alpha-Glucosidase (MALT), EC 3.2.1.20
   H2O + Maltose => 2 D-glucose  (cytosol)
   Genes: ERR2230088.contigs.RAST.CDS.2438 or ERR2230088.contigs.RAST.CDS.32

Genes: ERR2230088.contigs.RAST.CDS.1318, ERR2230088.contigs.RAST.CDS.2438, ERR2230088.contigs.RAST.CDS.714, ERR2230088.contigs.RAST.CDS.1319, ERR2230088.contigs.RAST.CDS.749, ERR2230088.contigs.RAST.CDS.32, ERR2230088.contigs.RAST.CDS.357